MetaCyc:gluconeogenesis I in Arabidopsis thaliana
Subsystem of Model Exported from COBRA Toolbox (emilpaulitz/PCM), a genome-scale metabolic model of Arabidopsis thaliana. It holds 11 reactions and 29 genes.

reaction | equation | compartment | EC | gene rule | PMID
(S)-Malate:NADP+ oxidoreductase(oxaloacetate-decarboxylating) | NADP+ + Malate -> NADPH + CO2, carbon dioxide + Pyruvate | chloroplast | 1.1.1.40 | LOC117922181 or lcl_NC_048434.1_prot_XP_034683118.1_10 or lcl_NC_048434.1_prot_XP_034683119.1_11 or lcl_NC_048441.1_prot_XP_034699189.1_1214 | -
ATP:pyruvate,water phosphotransferase | H2O, water + Adenosine 5-triphosphate + Pyruvate -> Orthophosphate + Adenosine 5-monophosphate + Phosphoenolpyruvate + 2 H+, proton | chloroplast | 2.7.9.2 | GRMZM2G412611_T01.CDS | -
2-phospho-D-glycerate hydro-lyase (phosphoenolpyruvate-forming) | 2-Phosphoglycerate <-> H2O, water + Phosphoenolpyruvate | chloroplast | 4.2.1.11 | LOC117904423 or lcl_NC_048447.1_prot_XP_034672904.1_1117 | -
D-Fructose-1,6-bisphosphate 1-phosphohydrolase | H2O, water + Fructose 1,6-bisphosphate -> Orthophosphate + 2 H+, proton + D-Fructose 6-phosphate | chloroplast | 3.1.3.11 | LOC117919547 or LOC117920933 or lcl_NC_048438.1_prot_XP_034692596.1_1295 | -
(S)-malate:NAD+ oxidoreductase | NAD+ + Malate <-> NADH + Oxaloacetate + H+, proton | chloroplast | 1.1.1.37 | LOC117904394 or LOC117930858 | -
D-glyceraldehyde-3-phosphate:NAD+ oxidoreductase (phosphorylating) | NAD+ + Orthophosphate + Glyceraldehyde 3-phosphate <-> NADH + H+, proton + 3-Phospho-D-glyceroyl phosphate | chloroplast | 1.2.1.12, 1.2.1.59 | lcl_NC_048449.1_prot_XP_034677839.1_1821 | -
D-fructose-1,6-bisphosphate D-glyceraldehyde-3-phosphate-lyase (glycerone-phosphate-forming) | Fructose 1,6-bisphosphate <-> 4 H+, proton + Dihydroxyacetone phosphate + Glyceraldehyde 3-phosphate | chloroplast | 4.1.2.13 | LOC117911143 or LOC117912516 or LOC117918099 or lcl_NC_048431.1_prot_XP_034690518.1_628 or lcl_NC_048433.1_prot_XP_034681245.1_47 or lcl_NC_048434.1_prot_XP_034683009.1_1667 or lcl_NC_048434.1_prot_XP_034683010.1_1668 | -
D-glyceraldehyde-3-phosphate aldose-ketose-isomerase | Glyceraldehyde 3-phosphate <-> Dihydroxyacetone phosphate | chloroplast | 5.3.1.1 | LOC117911240 or lcl_NC_048433.1_prot_XP_034681427.1_159 or lcl_NC_048433.1_prot_XP_034681428.1_160 | -
ATP:3-phospho-D-glycerate 1-phosphotransferase | Adenosine 5-triphosphate + 3-Phosphoglycerate <-> Adenosine 5-diphosphate + 3-Phospho-D-glyceroyl phosphate | chloroplast | 2.7.2.3 | LOC117909066 or lcl_NC_048449.1_prot_XP_034678860.1_1794 or lcl_NC_048449.1_prot_XP_034678956.1_1792 or lcl_NC_048449.1_prot_XP_034678957.1_1793 | -
alpha-D-Glucose 6-phosphate ketol-isomerase | alpha-D-Glucose 6-phosphate <-> D-Fructose 6-phosphate | chloroplast | 5.3.1.9 | LOC117906609 or lcl_NC_048448.1_prot_XP_034675601.1_753 | -
(S)-malate:NAD+ oxidoreductase (decarboxylating) | NAD+ + Malate -> NADH + CO2, carbon dioxide + Pyruvate | chloroplast | 1.1.1.38, 1.1.1.39 | - | -